EMBL GEMs Corynebacterium argentoratense DSM 44202: Methionine Metabolism
Organism: Corynebacterium argentoratense DSM 44202
12 reactions and 11 genes.
The model file names no subsystems; reactions are grouped by the subsystem or pathway that their identifiers have in BiGG, VMH, KEGG or MetaCyc, so a group may be only a fragment of its pathway.

- Acetyl-CoA + L-Homoserine ⇌ Coenzyme A + O Acetyl L homoserine in the cytosol. Homoserine O trans acetylase (EC 2.3.1.31), encoded by metX.
- L-Cysteine + O Acetyl L homoserine → Acetate + L-Cystathionine + H+ in the cytosol. Metb1 (EC 2.5.1.48), no gene assigned.
- L-Cystathionine + H2O → L-Homocysteine + Ammonium + Pyruvate in the cytosol. Cystathionine b-lyase (EC 4.4.1.8), encoded by CARG_RS07060 or CARG_RS07680.
- S-Adenosyl-L-homocysteine + H2O ⇌ Adenosine + L-Homocysteine in the cytosol. Adenosylhomocysteinase (EC 3.3.1.1), encoded by ahcY.
- S-Adenosyl-L-methionine + L-Homocysteine → S-Adenosyl-L-homocysteine + H+ + L-Methionine in the cytosol. Homocysteine S-methyltransferase (EC 2.1.1.10), encoded by CARG_RS00915.
- ATP + H2O + L-Methionine → S-Adenosyl-L-methionine + Phosphate + Diphosphate in the cytosol. Methionine adenosyltransferase (EC 2.5.1.6), encoded by metK.
- Hydrogen peroxide + L-Methionine → H2O + L-Methionine Sulfoxide in the cytosol. Methionine oxidation (spontaneous), spontaneous (no gene).
- L-Methionine Sulfoxide + Reduced thioredoxin → H2O + L-Methionine + Oxidized thioredoxin in the cytosol. L-methionine-S-oxide reductase (EC 1.8.4.14), encoded by WP_021012380.1 and WP_081761674.1.
- Hydrogen peroxide + L-Methionine → H2O + L-methionine-R-sulfoxide in the cytosol. Methionine oxidation 2 (spontaneous), spontaneous (no gene).
- L-methionine-R-sulfoxide + Reduced thioredoxin → H2O + L-Methionine + Oxidized thioredoxin in the cytosol. L-methionine-R-sulfoxide reductase (EC 1.8.4.14), encoded by msrB.
- 5-Methyltetrahydrofolate + L-Homocysteine → H+ + L-Methionine + 5,6,7,8-Tetrahydrofolate in the cytosol. Methionine synthase (EC 2.1.1.13), encoded by metH or WP_081761737.1.
- 5-Methyltetrahydrofolate + L-Homocysteine → L-Methionine + 5,6,7,8-Tetrahydrofolate in the cytosol. METS (EC 2.1.1.13), encoded by WP_081761737.1.